AGORA 1.03 Listeria monocytogenes Finland 1988, a genome-scale metabolic model of Listeria monocytogenes Finland 1988: subsystems with one or two reactions

Benzoate degradation
- 2-Hydroxymuconate <-> 4-Oxalocrotonate in the cytosol. 4-oxalocrotonate tautomerase, encoded by 393127.9.peg.2533.

beta-Alanine metabolism
- L-aspartate(1-) + proton -> beta-alanine + carbon dioxide in the cytosol. Aspartate 1-Decarboxylase (EC 4.1.1.11, 4.1.1.15), encoded by 393127.9.peg.1917.

Biotin metabolism
- Biotinyl-5-AMP + Diphosphate -> ATP + Biotin + proton in the cytosol. biotin-[acetyl-CoA-carboxylase] ligase, irreversible, encoded by 393127.9.peg.1921.
- Holocarboxylase (biotin covalent bound to Lys residue of apoC) + ATP + Bicarbonate -> ADP + Carboxybiotin-carboxyl-carrier protein + proton + hydrogenphosphate in the cytosol. biotin-carboxyl-carrier-protein:carbon-dioxide ligase (ADP-forming), encoded by 393127.9.peg.1362 and 393127.9.peg.1363 and 393127.9.peg.1921 and 393127.9.peg.1921.

Aminobenzoate degradation
- Benzamide + Water -> benzoate + Ammonium in the cytosol. Acylamide aminohydrolase, encoded by 393127.9.peg.298.

Oxidative phosphorylation
- 4 proton [cytosol] + Menaquinol 8 [cytosol] + 0.5 O2 [cytosol] -> Water [cytosol] + 4 proton [extracellular space] + Menaquinone 8 [cytosol]. Cytochrome oxidase, proton pump (Menaquinol), no gene assigned.
- Water + Diphosphate -> proton + 2 hydrogenphosphate in the cytosol. Inorganic Diphosphatase (EC 3.6.1.1), encoded by 393127.9.peg.1455.

Nucleotide sugar metabolism
- dTTP + D-Glucose 1-phosphate + proton -> dTDP-glucose(2-) + Diphosphate in the cytosol. Glucose-1-Phosphate Thymidylyltransferase (EC 2.7.7.24), encoded by 393127.9.peg.1096.
- dTDP-glucose(2-) -> dTDP-4-dehydro-6-deoxy-alpha-D-glucose(2-) + Water in the cytosol. DTDPglucose 4, 6-Dehydratase (EC 4.2.1.46), encoded by 393127.9.peg.1098.

Lipopolysaccharide biosynthesis
- hydrogenphosphate + Sucrose <-> D-Fructose + D-Glucose 1-phosphate in the cytosol. Glucosyltransferase IV, reversible, encoded by 393127.9.peg.272.
- dTDP-4-dehydro-6-deoxy-L-mannose(2-) + proton + Nicotinamide adenine dinucleotide phosphate - reduced <-> dTDP-L-rhamnose + Nicotinamide adenine dinucleotide phosphate in the cytosol. dTDP-4-dehydrorhamnose reductase, reversible, encoded by 393127.9.peg.1099.

tRNA Charging
- L-Glutamyl-tRNA(Glu) + proton + Nicotinamide adenine dinucleotide phosphate - reduced -> L-Glutamate 1-semialdehyde + Nicotinamide adenine dinucleotide phosphate + tRNA (Glu) in the cytosol. glutamyl-tRNA reductase (EC 1.2.1.70), encoded by 393127.9.peg.1566.
- ATP + L-glutamate(1-) + tRNA (Glu) -> AMP + L-Glutamyl-tRNA(Glu) + Diphosphate in the cytosol. Glutamyl-tRNA synthetase (EC 6.1.1, 6.1.1.17, 6.1.1.24), encoded by 393127.9.peg.250.

Tetrahydrobiopterin metabolism
- GTP + Water -> 7,8-dihydroneopterin 3-triphosphate(4-) + Formate + proton in the cytosol. GTP Cyclohydrolase I (EC 3.5.4.16), encoded by 393127.9.peg.1950.

Miscellaneous
- carbon dioxide + Water <-> proton + Bicarbonate in the cytosol. Carboxylic Acid Dissociation, no gene assigned.

Biosynthesis of siderophore group nonribosomal peptides
- Water + Isochorismate -> 2,3-Dihydro-2,3-dihydroxybenzoate + pyruvate in the cytosol. isochorismatase (EC 3.3.2.1), encoded by 393127.9.peg.633.

Lipoate metabolism
- ATP + Lipoate <-> lipoyl-AMP(1-) + Diphosphate in the cytosol. RE1944 (EC 2.7.7.63, 6.3.1.20), encoded by 393127.9.peg.942 or 393127.9.peg.769.

Naphthalene degradation
- Naphthyl-2-methyl-succinic acid + Succinyl-CoA <-> Naphthyl-2-methyl-succinyl-CoA + Succinate in the cytosol. Acetyl-CoA:acetoacetyl-CoA transferase, alpha subunit (EC 2.8.3.8), encoded by 393127.9.peg.2196.

Plant polysaccharide degradation
- Water + Sucrose -> D-Fructose + D-glucose in the cytosol. sucrose hydrolyzing enzyme (EC 2.4.1.10, 2.4.1.4, 2.4.1.9), encoded by 393127.9.peg.195.

Others
- Water + Peptide-L-methionine + Oxidized thioredoxin <-> Peptide-L-methionine (R)-S-oxide + Reduced thioredoxin in the cytosol. Peptide-methionine thioredoxin-disulfide S-oxidoreductase, encoded by 393127.9.peg.1877.

Sulfur metabolism
- proton + Nicotinamide adenine dinucleotide phosphate - reduced + Oxidized thioredoxin <-> Nicotinamide adenine dinucleotide phosphate + Reduced thioredoxin in the cytosol. Thioredoxin reductase (EC 1.8.1.9), encoded by 393127.9.peg.2441 or 393127.9.peg.1980 or 393127.9.peg.2354.